AGORA2 Bacillus cereus BDRD ST24: Thiamine metabolism
Organism: Bacillus cereus BDRD ST24
15 reactions and 25 genes.

reaction | equation | compartment | EC | gene rule | PMID
4-amino-5-hydroxymethyl-2-methylpyrimidine synthetase | 5-amino-1-(5-phospho-D-ribosyl)imidazole + H2O => 4-Amino-5-hydroxymethyl-2-methylpyrimidine + glycolaldehyde + 0.5 O2 + phosphate | cytosol | - | BCERE0012_RS25125 | -
4-amino-2-methyl-5-phosphomethylpyrimidine synthetase | 5-amino-1-(5-phospho-D-ribosyl)imidazole + H2O + NAD+ => 4-Amino-2-methyl-5-phosphomethylpyrimidine + 2 Formate + 3 H+ + NADH | cytosol | - | - | -
phosphomethylpyrimidine kinase | 4-Amino-2-methyl-5-phosphomethylpyrimidine + ATP => 2-Methyl-4-amino-5-hydroxymethylpyrimidine diphosphate + ADP | cytosol | 2.7.4.7 | 526974.3.1261_18.peg or 526974.3.1262_18.peg | -
thiamine-phosphate diphosphorylase | 2-Methyl-4-amino-5-hydroxymethylpyrimidine diphosphate + 4-Methyl-5-(2-phosphoethyl)-thiazole + H+ => Diphosphate + Thiamin monophosphate | cytosol | 2.5.1.3 | BCERE0012_RS01895 | -
thiamine-phosphate kinase | ATP + Thiamin monophosphate => ADP + Thiamine diphosphate | cytosol | 2.7.4.16 | - | -
Thiamine-phosphate diphosphorylase | 2-Methyl-4-amino-5-hydroxymethylpyrimidine diphosphate + 4-Methyl-5-[2-(phosphonooxy)ethyl]-1,3-thiazole-2-carboxylate + 2 H+ <=> CO2 + Diphosphate + Thiamin monophosphate | cytosol | - | 526974.3.669_5.peg | -
4-amino-2-methyl-5-phosphomethylpyrimidine synthetase | 5-amino-1-(5-phospho-D-ribosyl)imidazole + S-Adenosyl-L-methionine => 4-Amino-2-methyl-5-phosphomethylpyrimidine + carbon monoxide + 5-Deoxyadenosine + Formate + 2 H+ + L-methionine | cytosol | - | 526974.3.207_16.peg | -
Glycine oxidase | Glycine + O2 => Hydrogen peroxide + Iminoglycine | cytosol | 1.4.3.19 | 526974.3.1266.peg | -
Thiazole synthase | 1-deoxy-D-xylulose 5-phosphate + Iminoglycine + Thiocarboxy-[ThiS protein] <=> 2-[(2R,5Z)-2-Carboxy-4-methylthiazol-5(2H)-ylidene]ethyl phosphate + 2 H2O + H+ + [ThiS protein] | cytosol | - | 526974.3.1264.peg | -
Glycine oxidase | Glycine + H2O + O2 => glyoxylate + Hydrogen peroxide + Ammonium | cytosol | 1.4.3.19, 1.4.3.3 | BCERE0012_RS03705 or WP_000333314.1 | -
tRNA uracil 4-sulfurtransferase | Adenylyl-[ThiS protein] + S-sulfanylcysteine-[IscS protein] + NADPH <=> AMP + HS-[IscS protein] + NADP+ + Thiocarboxy-[ThiS protein] | cytosol | - | 526974.3.5160_21.peg | -
thiazole phosphate synthesis | ATP + L-cysteine + 1-deoxy-D-xylulose 5-phosphate + L-tyrosine => 4-Hydroxy-benzyl alcohol + 4-Methyl-5-(2-phosphoethyl)-thiazole + L-alanine + AMP + CO2 + H2O + H+ + Diphosphate | cytosol | - | BCERE0012_RS03690 and BCERE0012_RS03700 and (WP_001020773.1 or WP_000439881.1 or WP_000973770.1 or BCERE0012_RS21655 or BCERE0012_RS20765) and unknown gene and BCERE0012_RS03695 and unknown gene | -
Thiamin Pyrophosphokinase (Ec 2.7.6.2) | ATP + Thiamin => AMP + H+ + Thiamine diphosphate | cytosol | 2.7.6.2 | BCERE0012_RS18230 | -
thiaminase | H2O + Thiamin => 4-Amino-5-hydroxymethyl-2-methylpyrimidine + 4-Methyl-5-(2-hydroxyethyl)-thiazole + H+ | cytosol | 3.5.99.2 | BCERE0012_RS12265 or (BCERE0012_RS19375 or WP_001024210.1) | -
hydroxyethylthiazole kinase | 4-Methyl-5-(2-hydroxyethyl)-thiazole + ATP => 4-Methyl-5-(2-phosphoethyl)-thiazole + ADP + H+ | cytosol | 2.7.1.50 | BCERE0012_RS01890 or WP_001056115.1 | -

Genes: BCERE0012_RS25125, 526974.3.207_16.peg, 526974.3.1264.peg, 526974.3.1266.peg, BCERE0012_RS03705, WP_000333314.1, BCERE0012_RS01890, WP_001056115.1, 526974.3.1261_18.peg, 526974.3.1262_18.peg, 526974.3.5160_21.peg, BCERE0012_RS03690, BCERE0012_RS03700, WP_001020773.1, WP_000439881.1, WP_000973770.1, BCERE0012_RS21655, BCERE0012_RS20765, BCERE0012_RS03695, BCERE0012_RS18230, BCERE0012_RS12265, BCERE0012_RS19375, WP_001024210.1, BCERE0012_RS01895, 526974.3.669_5.peg